Glycolate and Glyoxylate Degradation (SMP0406129)

Organism: Fusobacterium periodonticum 2_1_31
Category: Metabolite Pathway / Metabolic
Propagated by homology from SMP0000847

Description:
Glycolic acid is introduced into the cytoplasm through either a glycolate / lactate:H+ symporter or a acetate / glycolate transporter. Once inside, glycolic acid reacts with an oxidized electron-transfer flavoprotein through a glycolate oxidase resulting in a reduced acceptor and glyoxylic acid. Glyoxylic acid can also be obtained from the introduction of glyoxylic acid. It can also be obtained from the metabolism of (S)-allantoin. S-allantoin is introduced into the cytoplasm through a purine and pyrimidine transporter(allantoin specific). Once inside, the compound reacts with water through a allantoinase resulting in hydrogen ion and allantoic acid. Allantoic acid then reacts with water and hydrogen ion through a allantoate amidohydrolase resulting in a carbon dioxide, ammonium and S-ureidoglycine. The latter compound reacts with water through a S-ureidoglycine aminohydrolase resulting in ammonium and S-ureidoglycolic acid which in turn reacts with a Ureidoglycolate lyase resulting in urea and glyoxylic acid. Glyoxylic acid can either be metabolized into L-malic acid by a reaction with acetyl-CoA and Water through a malate synthase G which also releases hydrogen ion and Coenzyme A. L-malic acid is then incorporated into the TCA cycle. Glyoxylic acid can also be metabolized by glyoxylate carboligase, releasing a carbon dioxide and tartronate semialdehyde. The latter compound is then reduced by an NADH driven tartronate semialdehyde reductase 2 resulting in glyceric acid. Glyceric acid is phosphorylated by a glycerate kinase 2 resulting in a 3-phosphoglyceric acid. This compound is then integrated into various other pathways: cysteine biosynthesis, serine biosynthesis and glycolysis and pyruvate dehydrogenase.